Path2Models BMID000000141472: Novobiocin biosynthesis
Organism: Listeria monocytogenes serotype 4a (strain HCC23)
2 reactions and 4 genes.
The model assigns no subsystems; reactions are grouped by the KEGG pathway of their KEGG reaction, so a group may be only a fragment of its pathway. Arrows are two-way because the pipeline did not curate directions.

1. L-tyrosine:2-oxoglutarate aminotransferase, EC 2.6.1.1, 2.6.1.5, 2.6.1.57, 2.6.1.9
   2-oxoglutarate + L-tyrosine zwitterion <-> 3-(4-hydroxyphenyl)pyruvate + L-glutamate  (intracellular)
   Genes: LMHCC_0660 or LMHCC_0631

2. Prephenate:NAD+ oxidoreductase(decarboxylating), EC 1.3.1.12, 1.3.1.43, 1.3.1.52
   prephenate + NAD(+) <-> NADH(2-) + CO(2) + 3-(4-hydroxyphenyl)pyruvate  (intracellular)
   Genes: LMHCC_0632 or MetaCyc_GIW4_648_MONOMER